AGORA2 Salmonella enterica subsp enterica serovar Heidelberg str CFSAN00328: Pyrimidine synthesis
Organism: Salmonella enterica subsp enterica serovar Heidelberg str CFSAN00328
23 reactions and 17 genes.

reaction | equation | compartment | EC | gene rule | PMID
CBPS: Carbamoyl-Phosphate Synthase (Glutamine-Hydrolysing) | 2 ATP + L-glutamine + H2O + Bicarbonate → 2 ADP + Carbamoyl phosphate + L-glutamate + 2 H+ + phosphate | cytosol | 6.3.5.5 | 1182170.3.1565_1.peg or 1182170.3.1566_4.peg | -
ASPCT: aspartate carbamoyltransferase | L-aspartate + Carbamoyl phosphate → N-Carbamoyl-L-aspartate + H+ + phosphate | cytosol | 2.1.3.2 | 1182170.3.2699_5.peg | -
DHORTS: Dihydroorotase | (S)-dihydroorotate + H2O ⇌ N-Carbamoyl-L-aspartate + H+ | cytosol | 3.5.2.3 | 1182170.3.205_6.peg | -
CTPS2: CTP Synthase (Glutamine) | ATP + L-glutamine + H2O + UTP → ADP + CTP + L-glutamate + 2 H+ + phosphate | cytosol | 6.3.4.2 | 1182170.3.865_19.peg | -
DHORD2: dihydoorotic acid dehydrogenase (quinone8) | (S)-dihydroorotate + Ubiquinone-8 → Orotate + Ubiquinol-8 | cytosol | 1.3.5.2 | 1182170.3.3752_12.peg | -
OROTPT: Orotidine-5-phosphate pyrophosphate phosphoribosyltransferase | Orotate + 5-Phospho-alpha-D-ribose 1-diphosphate → Orotidine 5-phosphate + Diphosphate | cytosol | 2.4.2.10 | 1182170.3.496_13.peg | -
OMPDC: Orotidine-5-Phosphate Decarboxylase | H+ + Orotidine 5-phosphate → CO2 + UMP | cytosol | 4.1.1.23 | 1182170.3.4735_14.peg | -
DHORD5: dihydroorotic acid (menaquinone-8) | (S)-dihydroorotate + Menaquinone 8 → Menaquinol 8 + Orotate | cytosol | 1.3.5.2 | 1182170.3.3752_12.peg | -
URIK1: Uridine Kinase (ATP:Uridine) | ATP + Uridine → ADP + H+ + UMP | cytosol | 2.7.1.213, 2.7.1.48 | CFSAN00328_RS40940 | -
URIK10: cytidine kinase (dCTP:Cytidine) | Cytidine + dCTP → CMP + dCDP + H+ | cytosol | 2.7.1.48 | CFSAN00328_RS40940 | -
URIK11: cytidine kinase (dUTP:Cytidine) | Cytidine + dUTP → CMP + dUDP + H+ | cytosol | 2.7.1.48 | CFSAN00328_RS40940 | -
URIK12: cytidine kinase (dATP:Cytidine) | Cytidine + dATP → CMP + dADP + H+ | cytosol | 2.7.1.48 | CFSAN00328_RS40940 | -
URIK13: cytidine kinase (dGTP:Cytidine) | Cytidine + dGTP → CMP + dGDP + H+ | cytosol | 2.7.1.48 | CFSAN00328_RS40940 | -
URIK14: cytidine kinase (dTTP:Cytidine) | Cytidine + dTTP → CMP + dTDP + H+ | cytosol | 2.7.1.48 | CFSAN00328_RS40940 | -
URIK2: uridine kinase (GTP:Uridine) | GTP + Uridine → GDP + H+ + UMP | cytosol | 2.7.1.48 | CFSAN00328_RS40940 | -
URIK3: uridine kinase (ITP:Uridine) | ITP(3-) + Uridine → H+ + IDP(3-) + UMP | cytosol | 2.7.1.48 | CFSAN00328_RS40940 | -
URIK4: uridine kinase (UTP:Uridine) | Uridine + UTP → H+ + UDP + UMP | cytosol | 2.7.1.48 | CFSAN00328_RS40940 | -
URIK5: uridine kinase (dCTP:Uridine) | dCTP + Uridine → dCDP + H+ + UMP | cytosol | 2.7.1.48 | CFSAN00328_RS40940 | -
URIK6: uridine kinase (dUTP:Uridine) | dUTP + Uridine → dUDP + H+ + UMP | cytosol | 2.7.1.48 | CFSAN00328_RS40940 | -
URIK7: uridine kinase (dATP:Uridine) | dATP + Uridine → dADP + H+ + UMP | cytosol | 2.7.1.48 | CFSAN00328_RS40940 | -
URIK8: uridine kinase (dGTP:Uridine) | dGTP + Uridine → dGDP + H+ + UMP | cytosol | 2.7.1.48 | CFSAN00328_RS40940 | -
URIK9: uridine kinase (dTTP:Uridine) | dTTP + Uridine → dTDP + H+ + UMP | cytosol | 2.7.1.48 | CFSAN00328_RS40940 | -
YUMPS: yUMP synthetase | alpha-D-Ribose 5-phosphate + uracil ⇌ H2O + Pseudouridine 5-phosphate | cytosol | 4.2.1.70 | (CFSAN00328_RS40325 and CFSAN00328_RS25685) or (CFSAN00328_RS31230 and CFSAN00328_RS46405 and CFSAN00328_RS40455 and CFSAN00328_RS25410 and CFSAN00328_RS25160 and CFSAN00328_RS38235) | -

Genes: 1182170.3.2699_5.peg, 1182170.3.1565_1.peg, 1182170.3.1566_4.peg, 1182170.3.865_19.peg, 1182170.3.3752_12.peg, 1182170.3.205_6.peg, 1182170.3.4735_14.peg, 1182170.3.496_13.peg, CFSAN00328_RS40940, CFSAN00328_RS40325, CFSAN00328_RS25685, CFSAN00328_RS31230, CFSAN00328_RS46405, CFSAN00328_RS40455, CFSAN00328_RS25410, CFSAN00328_RS25160, CFSAN00328_RS38235